model_spneumoniaeR6 (BioSystemsUM/biomeneco): D-Glutamine and D-glutamate metabolism
Organism: an organism or community that the file does not name
5 reactions and 7 genes.

- 2-Oxoglutarate + H+ + NH3 + NADPH -> H2O + NADP+ + L-Glutamate in the inlasmic. 2-Oxoglutarate+NH3+NADPH+H+=>L-Glutamate+NADP++H2O (EC 1.4.1.13, 1.4.1.3, 1.4.1.4), encoded by gdhA [spr1181].
- L-Glutamate <-> D-Glutamate in the inlasmic. L-Glutamate<=>D-Glutamate (EC 5.1.1.3), encoded by murI [spr1696].
- ATP + D-Glutamate + UDP-N-acetylmuramoyl-L-alanine -> UDP-N-acetylmuramoyl-L-alanyl-D-glutamate + Orthophosphate + ADP in the inlasmic. ATP+UDP-N-acetylmuramoyl-L-alanine+D-Glutamate=>ADP+Orthophosphate+UDP-N-acetylmuramoyl-L-alanyl-D-glutamate (EC 6.3.2.9), encoded by murD [spr0603].
- NH3 + L-Glutamate -> H2O + L-Glutamine in the inlasmic. L-Glutamate+NH3=>L-Glutamine+H2O (EC 1.4.1.13, 1.4.7.1, 3.5.1.2, 3.5.1.38, 6.3.5.4, 6.3.5.5), encoded by spr0789 or carA [spr1154] or carB [spr1153].
- UDP-N-acetylmuramate + ATP + L-Alanine -> Orthophosphate + UDP-N-acetylmuramoyl-L-alanine + ADP in the inlasmic. ATP+UDP-N-acetylmuramate+L-Alanine=>ADP+Orthophosphate+UDP-N-acetylmuramoyl-L-alanine (EC 6.3.2.8), encoded by murC [spr1373].